One subsystem of Path2Models BMID000000141668, a genome-scale metabolic model of Cellulophaga algicola (strain DSM 14237 / IC166 / ACAM 630): 1 reaction and 1 gene.
The model assigns no subsystems; reactions are grouped by the KEGG pathway of their KEGG reaction, so a group may be only a fragment of its pathway. Arrows are two-way because the pipeline did not curate directions.

- H(+) + S-adenosyl-L-homocysteine + feruloyl-CoA ⇌ S-adenosyl-L-methionine + caffeoyl-CoA in the intracellular. S-Adenosyl-L-methionine:caffeoyl-CoA 3-O-methyltransferase (EC 2.1.1.104), encoded by MetaCyc_GHJ1_2322_MONOMER.

Subsystem: Flavonoid biosynthesis